AGORA2 Salmonella enterica subsp enterica serovar Typhimurium str STm1: Phenylalanine metabolism
Organism: Salmonella enterica subsp enterica serovar Typhimurium str STm1
20 reactions and 30 genes.

1. 3-deoxy-D-arabino-heptulosonate 7-phosphate synthetase (DDPA), EC 4.1.2.15
   D-Erythrose 4-phosphate + H2O + Phosphoenolpyruvate → 2-Dehydro-3-deoxy-D-arabino-heptonate 7-phosphate + phosphate  (cytosol)
   Genes: unknown gene and (B571_RS38855 or B571_RS34585 or B571_RS49995) and unknown gene
   MetaNetX MNXR1486

2. 3-dehydroquinate synthase (DHQS), EC 4.2.3.4
   2-Dehydro-3-deoxy-D-arabino-heptonate 7-phosphate → 3-Dehydroquinate + phosphate  (cytosol)
   Genes: B571_RS28660 or WP_000439828.1
   MetaNetX MNXR1594

3. 3-dehydroquinate dehydratase, irreversible (DHQTi), EC 4.2.1.10
   3-Dehydroquinate → 3-Dehydroshikimate + H2O  (cytosol)
   Genes: B571_RS38800
   MetaNetX MNXR55233

4. shikimate dehydrogenase (SHK3Dr), EC 1.1.1.25
   3-Dehydroshikimate + H+ + NADPH ⇌ NADP+ + Shikimate  (cytosol)
   Genes: B571_RS42160 or B571_RS38795 or WP_000166709.1 or B571_RS31585 or WP_000451193.1 or WP_000383490.1
   MetaNetX MNXR55917

5. shikimate:NAD+ 3-oxidoreductase (SHK3OR)
   NAD+ + Shikimate ⇌ 3-Dehydroshikimate + H+ + NADH  (cytosol)
   Genes: WP_000383490.1

6. shikimate kinase (SHKK), EC 2.7.1.71
   ATP + Shikimate → ADP + H+ + Shikimate 5-phosphate  (cytosol)
   Genes: 1218143.3.3547_1.peg or 1218143.3.412_3.peg
   MetaNetX MNXR4842

7. 3-phosphoshikimate 1-carboxyvinyltransferase (PSCVT), EC 2.5.1.19
   Phosphoenolpyruvate + Shikimate 5-phosphate ⇌ 5-O-(1-Carboxyvinyl)-3-phosphoshikimate + phosphate  (cytosol)
   Genes: 1218143.3.981_6.peg
   MetaNetX MNXR4464

8. chorismate synthase (CHORS), EC 4.2.3.5
   5-O-(1-Carboxyvinyl)-3-phosphoshikimate → chorismate + phosphate  (cytosol)
   Genes: 1218143.3.2515.peg
   MetaNetX MNXR1160

9. chorismate mutase (CHORM), EC 5.4.99.5
   chorismate → Prephenate  (cytosol)
   Genes: 1218143.3.4939_10_23.peg or 1218143.3.4941_10_13.peg
   MetaNetX MNXR1159

10. L-arogenate aminotransferase (LAGAT)
   L-Arogenate + 2-Oxoglutarate ⇌ L-glutamate + Prephenate  (cytosol)
   Genes: B571_RS37100 or WP_000581214.1

11. Phenylalanine Transaminase (PHETA1), EC 2.6.1.1, 2.6.1.42, 2.6.1.5, 2.6.1.57, 2.6.1.58, 2.6.1.9
   2-Oxoglutarate + L-phenylalanine ⇌ L-glutamate + keto-phenylpyruvate  (cytosol)
   Genes: 1218143.3.1002_21.peg or 1218143.3.2189_20.peg or 1218143.3.4320_16.peg
   Rhea 25155; KEGG R00694; MetaNetX MNXR102631

12. L-arogenate:2-oxoglutarate aminotransferase (LARGNAT), EC 2.6.1.57
   L-Arogenate + Oxaloacetate ⇌ L-aspartate + Prephenate  (cytosol)
   Genes: 1218143.3.1002_21.peg or 1218143.3.2189_20.peg or 1218143.3.4320_16.peg
   MetaNetX MNXR8691

13. prephenate dehydratase (PPNDH), EC 4.2.1.51
   H+ + Prephenate → CO2 + H2O + keto-phenylpyruvate  (cytosol)
   Genes: 1218143.3.4941_10_13.peg
   MetaNetX MNXR4404

14. L-quinate:NADP+ 3-oxidoreductase (QUI3OR)
   NADP+ + Quinate ⇌ 3-Dehydroquinate + H+ + NADPH  (cytosol)
   Genes: WP_000383490.1

15. Quinate:NAD+ 5-oxidoreductase (QUI5OR)
   NAD+ + Quinate ⇌ 3-Dehydroquinate + H+ + NADH  (cytosol)
   Genes: WP_000383490.1

16. 2-hydroxy-6-ketonona-2,4-dienedioic acid hydrolase (HKNDDH), EC 3.7.1.-
   H2O + 2-Hydroxy-6-oxonona-2,4-diene-1,9-dioate → H+ + 2-Oxopent-4-enoate + Succinate  (cytosol)
   Genes: B571_RS47970 or WP_001098914.1
   MetaNetX MNXR71753

17. 2-hydroxy-6-ketononotrienedioate hydrolase (HKNTDH), EC 3.7.1.14
   H2O + 2-hydroxy-6-ketononatrienedioate → Fumarate + H+ + 2-Oxopent-4-enoate  (cytosol)
   Genes: B571_RS47970 or WP_001098914.1
   MetaNetX MNXR79300

18. L-Phenylalanine Carboxy-Lyase (PHYCBOXL), EC 4.1.1.28, 4.1.1.53
   H+ + L-phenylalanine → CO2 + 2-phenylethanamine  (cytosol)
   Genes: WP_001005548.1 or B571_RS32685
   Rhea 19720; KEGG R00699; MetaNetX MNXR102650

19. Phenethylamine Oxidase (PEAMNO), EC 1.4.3.21, 1.4.3.4, 1.4.3.6
   H2O + O2 + 2-phenylethanamine → Hydrogen peroxide + Ammonium + phenylacetaldehyde  (cytosol)
   Genes: WP_001094307.1
   Rhea 25268; KEGG R02613; MetaNetX MNXR102461

20. L-Phenylalanine ammonia-lyase (PhAL)
   L-phenylalanine ⇌ trans-Cinnamate + Ammonium  (cytosol)
   Genes: WP_001095227.1 or B571_RS42505